blankName (saracardoso/Metabolic_Models): Histidine metabolism
Organism: Homo sapiens
15 reactions and 45 genes.

1. MAR04658, EC 2.1.2.5
   5-formiminotetrahydrofolate + glutamate <-> H+ + N-formimino-L-glutamate + THF  (cytosol)
   Genes: FTCD
   Evidence: PMID 10773664, 13672973, 14697341, 15272307, 7050870, 9677387
   KEGG R02287; MetaNetX MNXR100281

2. Formation of homocarnosine (MAR04606), EC 6.3.2.11
   4-aminobutyrate + ATP + histidine -> AMP + H+ + homocarnosine + PPi  (cytosol)
   Genes: CARNS1
   Evidence: PMID 448355, 487087
   KEGG R01991; MetaNetX MNXR105344 Closed in the default model.

3. Hydrolysis of homocarnosine (MAR04607), EC 3.4.13.18, 3.4.13.20
   H2O + homocarnosine -> 4-aminobutyrate + histidine  (cytosol)
   Genes: CNDP2 or CNDP1
   Evidence: PMID 2334521, 4026801
   KEGG R01992; MetaNetX MNXR95133

4. MAR04428, EC 4.1.1.22, 4.1.1.28
   H+ + histidine -> CO2 + histamine  (cytosol)
   Genes: DDC or HDC
   Evidence: PMID 11513473, 6778871
   KEGG R01167; MetaNetX MNXR100581

5. MAR04429, EC 2.1.1.8
   histamine + SAM -> H+ + N-methylhistamine + SAH  (cytosol)
   Genes: HNMT
   Rhea 19302, 19301; KEGG R02155; MetaNetX MNXR104271

6. MAR04430, EC 1.4.3.4
   H2O + N-methylhistamine + O2 -> H+ + H2O2 + methylimidazole-acetaldehyde + NH3  (cytosol)
   Genes: AOC1 or MAOB or AOC3 or AOC2 or MAOA
   KEGG R04674; MetaNetX MNXR101554, MNXR109037

7. MAR04431, EC 1.2.1.5
   H2O + methylimidazole-acetaldehyde + NAD+ -> 2 H+ + methylimidazoleacetic acid + NADH  (cytosol)
   Genes: ALDH3B1 or ALDH3A1 or ALDH3B2 or ALDH1A3
   KEGG R04996; MetaNetX MNXR101326, MNXR109276

8. MAR08783, EC 1.4.3.6, 1.4.3.21, 1.4.3.22
   H2O + histamine + O2 -> H+ + H2O2 + imidazole-4-acetaldehyde + NH3  (cytosol)
   Genes: AOC1 or AOC3 or AOC2
   KEGG R02150; MetaNetX MNXR95850

9. MAR08784, EC 1.2.1.3
   H2O + imidazole-4-acetaldehyde + NAD+ -> 2 H+ + imidazole-4-acetate + NADH  (cytosol)
   Genes: ALDH3A2 or ALDH2 or ALDH1B1 or ALDH9A1 or ALDH7A1
   Rhea 31060, 31059; KEGG R04065; MetaNetX MNXR95745

10. MAR04437, EC 4.3.1.3
   histidine -> H+ + NH3 + urocanate  (cytosol)
   Genes: HAL
   Evidence: PMID 9432011
   Rhea 21233, 21232; KEGG R01168; MetaNetX MNXR100639 Closed in the default model.

11. MAR04712, EC 4.2.1.49
   H2O + urocanate -> 4-imidazolone-5-propanoate  (cytosol)
   Genes: UROC1
   Evidence: PMID 14702039
   KEGG R02914; MetaNetX MNXR105150

12. MAR04660, EC 3.5.2.7
   4-imidazolone-5-propanoate + H2O -> H+ + N-formimino-L-glutamate  (cytosol)
   Genes: AMDHD1
   Evidence: PMID 13739526, 13914653
   KEGG R02288; MetaNetX MNXR100896

13. Formation of Methyl-Histidine (MAR09939), EC 2.1.1.-
   histidine + SAM <-> H+ + SAH + 3-Methylhistidine  (cytosol)
   Evidence: PMID 21962087

14. MAR05338, EC 2.3.1.199
   acetyl-CoA + S-[2-carboxy-1-(1H-imidazol-4-yl)ethyl]-L-cysteine -> CoA + H+ + N-acetyl-S-[2-carboxy-1-(1H-imidazol-4-yl)ethyl]-L-cysteine  (cytosol)
   Genes: ELOVL5 or ELOVL1 or ELOVL4 or ELOVL3 or ELOVL7 or ELOVL6 or ELOVL2
   Evidence: PMID 8898873, 11669511
   MetaNetX MNXR103988 Closed in the default model.

15. MAR05339, EC 3.5.1.-
   H2O + N-acetyl-S-[2-carboxy-1-(1H-imidazol-4-yl)ethyl]-L-cysteine -> acetate + S-[2-carboxy-1-(1H-imidazol-4-yl)ethyl]-L-cysteine  (cytosol)
   Genes: SIRT2 or SIRT6 or ACER3 or SIRT1 or SIRT5 or OARD1 or ACY3 or MACROD1 or NAAA or SIRT3 or NTAQ1 or NTAN1 or MACROD2 or SIRT7
   Evidence: PMID 11669511, 8898873 Closed in the default model.